Riboflavin metabolism in an organism or community that the file does not name
Subsystem of PP2016-00593DR3_Data3Model_Photoautotrophy (Apolinario8/UC_projeto), a genome-scale metabolic model of an organism or community that the file does not name. It holds 8 reactions and 6 genes.
The model file names no subsystems; reactions are grouped by the subsystem or pathway that their identifiers have in BiGG, VMH, KEGG or MetaCyc, so a group may be only a fragment of its pathway.

1. dimethylbenzimidazole-riboflavin conversion (DBRC)
   5,6-Dimethylbenzimidazole + H2O + Ammonium + Nicotinate D-ribonucleotide + 3 O2 ⇌ 3 Formate + 5 H+ + Phosphate + Riboflavin  (cytoplasm)

2. GTP 7,8-8,9-dihydrolase (diphosphate-forming) (GTPDH)
   GTP + 3 H2O → 2,5-Diamino-6-hydroxy-4-(5'-phosphoribosylamino)-pyrimidine + Formate + 2 H+ + Diphosphate  (chloroplast)
   Genes: (maker_Scaffold_779-snap-gene-0.84) or (genemark_Scaffold_98-abinit-gene-0.37)

3. 2,5-Diamino-6-hydroxy-4-(5-phosphoribosylamino)-pyrimidine 2-aminohydrolase (DHPAH)
   2,5-Diamino-6-hydroxy-4-(5'-phosphoribosylamino)-pyrimidine + H2O → 5-Amino-6-(5'-phosphoribosylamino)uracil + Ammonium  (chloroplast)
   Genes: (snap_masked_Scaffold_118-abinit-gene-0.57) or (genemark_Scaffold_440-abinit-gene-0.3)

4. 5-amino-6-(5-phosphoribitylamino)uracil:NADP+ 1'-oxidoreductase (AUNOR), EC 1.1.1.193
   5-Amino-6-(5'-phosphoribosylamino)uracil + H+ + NADPH → 5-Amino-6-(5'-phosphoribitylamino)uracil + NADP+  (chloroplast)
   Genes: (snap_masked_Scaffold_118-abinit-gene-0.57) or (genemark_Scaffold_440-abinit-gene-0.3)

5. 5-Amino-6-(1-D-ribitylamino)uracil synthase (AUS), EC 3.1.3.-, 3.1.3.104
   5-Amino-6-(5'-phosphoribitylamino)uracil + H2O → 4-(1-D-Ribitylamino)-5-aminouracil + Phosphate  (chloroplast)

6. 6,7-Dimethyl-8-(1-D-ribityl)lumazine:6,7-dimethyl-8-(1-D-ribityl) lumazine 2,3-butanediyltransferase (DLDLBT), EC 2.5.1.78, 2.5.1.9
   4-(1-D-Ribitylamino)-5-aminouracil + 3,4-dihydroxy-2-butanone 4-phosphate → 6,7-Dimethyl-8-(1-D-ribityl)lumazine + H+ + 2 H2O + Phosphate  (chloroplast)
   Genes: maker_Scaffold_1773-augustus-gene-0.23

7. riboflavin synthase (RIBFS), EC 2.5.1.9
   2 6,7-Dimethyl-8-(1-D-ribityl)lumazine + H+ → 4-(1-D-Ribitylamino)-5-aminouracil + Riboflavin  (chloroplast)
   Genes: genemark_Scaffold_1945-abinit-gene-0.3

8. D-ribulose 5-phosphate formate-lyase (R5PFL)
   alpha-D-Ribose 5-phosphate → 3,4-dihydroxy-2-butanone 4-phosphate + Formate + H+  (chloroplast)
   Genes: maker_Scaffold_779-snap-gene-0.84

Genes: snap_masked_Scaffold_118-abinit-gene-0.57, genemark_Scaffold_440-abinit-gene-0.3, maker_Scaffold_1773-augustus-gene-0.23, maker_Scaffold_779-snap-gene-0.84, genemark_Scaffold_98-abinit-gene-0.37, genemark_Scaffold_1945-abinit-gene-0.3